Cardiolipin Biosynthesis CL(8:0/i-12:0/i-13:0/a-17:0) (SMP0374954)

Organism: Homo sapiens
Category: Metabolite Pathway / Metabolic

Summary
Cardiolipin (CL) is an important component of the inner mitochondrial membrane where it constitutes about 20% of the total lipid composition. It is essential for the optimal function of numerous enzymes that are involved in mitochondrial energy metabolism (Wikipedia). Cardiolipin biosynthesis occurs mainly in the mitochondria, but there also exists an alternative synthesis route for CDP-diacylglycerol that takes place in the endoplasmic reticulum. This second route may supplement this pathway. All membrane-localized enzymes are coloured dark green in the image. First, dihydroxyacetone phosphate (or glycerone phosphate) from glycolysis is used by the cytosolic enzyme glycerol-3-phosphate dehydrogenase [NAD(+)] to synthesize sn-glycerol 3-phosphate. Second, the mitochondrial outer membrane enzyme glycerol-3-phosphate acyltransferase esterifies an acyl-group to the sn-1 position of sn-glycerol 3-phosphate to form 1-acyl-sn-glycerol 3-phosphate (lysophosphatidic acid or LPA). Third, the enzyme 1-acyl-sn-glycerol-3-phosphate acyltransferase converts LPA into phosphatidic acid (PA or 1,2-diacyl-sn-glycerol 3-phosphate) by esterifying an acyl-group to the sn-2 position of the glycerol backbone. PA is then transferred to the inner mitochondrial membrane to continue cardiolipin synthesis. Fourth, magnesium-dependent phosphatidate cytidylyltransferase catalyzes the conversion of PA into CDP-diacylglycerol. Fifth, CDP-diacylglycerol--glycerol-3-phosphate 3-phosphatidyltransferase synthesizes phosphatidylglycerophosphate (PGP). Sixth, phosphatidylglycerophosphatase and protein-tyrosine phosphatase dephosphorylates PGP to form phosphatidylglycerol (PG). Last, cardiolipin synthase catalyzes the synthesis of cardiolipin by transferring a phosphatidyl group from a second CDP-diacylglycerol to PG. It requires a divalent metal cation cofactor.

Reactions among these elements
1. Dihydroxyacetone phosphate + NADH => Glycerol 3-phosphate + NAD; catalyst: Glycerol-3-phosphate dehydrogenase [NAD(+)], cytoplasmic (GPD1)
2. Octanoyl-CoA + Glycerol 3-phosphate => Coenzyme A + LysoPA(8:0/0:0); catalyst: Glycerol-3-phosphate acyltransferase (GPAM)
3. LysoPA(8:0/0:0) + Isododecanoyl-CoA => Coenzyme A + PA(8:0/i-12:0); catalyst: 1-Acyl-sn-glycerol-3-phosphate acyltransferase epsilon

Proteins
Glycerol-3-phosphate dehydrogenase [NAD(+)], cytoplasmic (GPD1, P21695); 1-Acyl-sn-glycerol-3-phosphate acyltransferase epsilon (AGPAT5, Q9NUQ2); Phosphatidate cytidylyltransferase 2 (CDS2, O95674); CDP-diacylglycerol--glycerol-3-phosphate 3-phosphatidyltransferase, mitochondrial (PGS1, Q32NB8); Phosphatidylglycerophosphatase and protein-tyrosine phosphatase 1 (PTPMT1, Q8WUK0); Cardiolipin synthase (CRLS1, Q9UJA2); Glycerol-3-phosphate acyltransferase

Genes in the diagram
GPAM

Metabolites
CDP-DG(i-13:0/a-17:0); Coenzyme A; Cytidine monophosphate; Cytidine triphosphate; Dihydroxyacetone phosphate; Glycerol 3-phosphate; Hydrogen Ion; Isododecanoyl-CoA; LysoPA(8:0/0:0); NAD; NADH; Octanoyl-CoA; PA(8:0/i-12:0); PG(16:0/16:0); Phosphate; Pyrophosphate; Water

References
PMID 16678169, PMID 21173190, PMID 22409430, PMID 16460752, PMID 24549054, PMID 7772607, PMID 14702039, PMID 17974005